One subsystem of Lactobacillus reuteri mlc3 (Tjmoutinho/Lactobacillus), a genome-scale metabolic model of Limosilactobacillus reuteri subsp. pararodentium: 6 reactions and 2 genes.
The model file names no subsystems; reactions are grouped by the subsystem or pathway that their identifiers have in BiGG, VMH, KEGG or MetaCyc, so a group may be only a fragment of its pathway.

reaction | equation | compartment | EC | gene rule | PMID
chenodeoxycholoyltaurine amidohydrolase | H2O + Taurochenodeoxycholate ⇌ Taurine + Chenodiol | cytosol | 3.5.1.24, 3.5.1.74 | 863369_._3_._peg_._108 | -
Taurocholate amidohydrolase | H2O + Taurocholate ⇌ Taurine + Cholate | cytosol | 3.5.1.24 | 863369_._3_._peg_._108 | -
Glycocholate amidohydrolase | H2O + Glycocholate ⇌ Glycine + Cholate | cytosol | 3.5.1.24 | 863369_._3_._peg_._108 | -
Glycochenodeoxycholate amidohydrolase | H2O + Glycochenodeoxycholate ⇌ Glycine + Chenodiol | cytosol | 3.5.1.24 | 863369_._3_._peg_._108 | -
3alpha,7alpha,12alpha,24-tetrahydroxy-5beta-cholestanoyl-CoA:NAD+ oxidoreductase | NAD + 3alpha,7alpha,12alpha,24-Tetrahydroxy-5beta-cholestanoyl-CoA ⇌ NADH + H+ + 3alpha,7alpha,12alpha-Trihydroxy-5beta-24-oxocholestanoyl-CoA | cytosol | 1.1.1.35 | 863369_._3_._peg_._432 | -
3alpha,7alpha,24-trihydroxy-5beta-cholestanoyl-CoA:NAD+ oxidoreductase | NAD + 3alpha,7alpha,24-Trihydroxy-5beta-cholestanoyl-CoA ⇌ NADH + H+ + 3alpha,7alpha-Dihydroxy-5beta-24-oxocholestanoyl-CoA | cytosol | 1.1.1.35 | 863369_._3_._peg_._432 | -

Genes: 863369_._3_._peg_._108, 863369_._3_._peg_._432

Subsystem: Primary bile acid biosynthesis